Tepidimicrobiaceae_MAG_02__testmultiplegenomes_RAST_fbamodel_SEED_model (TheMEMOLab/SalmonMicrobialGenomeAtlas_SMGA): Streptomycin biosynthesis
Organism: an organism or community that the file does not name
5 reactions and 2 genes.
The model file names no subsystems; reactions are grouped by the subsystem or pathway that their identifiers have in BiGG, VMH, KEGG or MetaCyc, so a group may be only a fragment of its pathway.

- ATP + D-Glucose <=> ADP + H+ + D-glucose-6-phosphate in the cytosol_0. ATP:D-glucose 6-phosphotransferase (EC 2.7.1.1, 2.7.1.2), encoded by Tepidimicrobiaceae_MAG_02__testmultiplegenomes.RAST.CDS.1093.
- Glucose-1-phosphate + TTP => PPi + dTDPglucose in the cytosol_0. dTTP:alpha-D-glucose-1-phosphate thymidylyltransferase (EC 2.7.7.24), encoded by Tepidimicrobiaceae_MAG_02__testmultiplegenomes.RAST.CDS.252.
- dTDPglucose => H2O + dTDP-4-oxo-6-deoxy-D-glucose in the cytosol_0. dTDPglucose 4,6-hydro-lyase (EC 4.2.1.46), encoded by unknown gene.
- dTDP-4-oxo-6-deoxy-D-glucose => dTDP-4-oxo-L-rhamnose in the cytosol_0. dTDP-4-dehydro-6-deoxy-D-glucose 3,5-epimerase (EC 5.1.3.13), encoded by unknown gene.
- H+ + NADPH + dTDP-4-oxo-L-rhamnose => dTDP-rhamnose + NADP in the cytosol_0. dTDP-6-deoxy-L-mannose:NADP+ 4-oxidoreductase (EC 1.1.1.133), encoded by unknown gene.

Genes: Tepidimicrobiaceae_MAG_02__testmultiplegenomes.RAST.CDS.1093, Tepidimicrobiaceae_MAG_02__testmultiplegenomes.RAST.CDS.252